# De Novo Triacylglycerol Biosynthesis TG(i-24:0/16:0/15:0) (SMP0042599, PW043503)

Organism: Homo sapiens
Category: Metabolic

## Steps
1. NADH + Dihydroxyacetone phosphate + Hydrogen Ion => NAD + Glycerol 3-phosphate; catalysed by Glycerol-3-phosphate dehydrogenase [NAD(+)], cytoplasmic (GPD1)
2. Isotetracosanoyl-CoA + Glycerol 3-phosphate => Coenzyme A + LPA(i-24:0/0:0); catalysed by Glycerol-3-phosphate acyltransferase 1, mitochondrial (GPAM)
3. Palmityl-CoA + LPA(i-24:0/0:0) => Coenzyme A + PA(i-24:0/16:0); catalysed by 1-acyl-sn-glycerol-3-phosphate acyltransferase alpha (AGPAT1)
4. PA(i-24:0/16:0) + Water => DG(i-24:0/16:0/0:0) + Phosphate; catalysed by Phosphatidate phosphatase LPIN1 (LPIN1)
5. Pentadecanoyl-CoA + DG(i-24:0/16:0/0:0) => Coenzyme A + TG(i-24:0/16:0/15:0); catalysed by Diacylglycerol O-acyltransferase 1 (DGAT1)

## Linked pathways
Glycolysis via Dihydroxyacetone phosphate

## Proteins
Glycerol-3-phosphate acyltransferase 1, mitochondrial (GPAM, Q9HCL2); Glycerol-3-phosphate dehydrogenase [NAD(+)], cytoplasmic (GPD1, P21695); 1-acyl-sn-glycerol-3-phosphate acyltransferase alpha (AGPAT1, Q99943); Diacylglycerol O-acyltransferase 1 (DGAT1, O75907); Phosphatidate phosphatase LPIN1 (LPIN1, Q14693)

## Metabolites
Coenzyme A; DG(i-24:0/16:0/0:0); Dihydroxyacetone phosphate; Glycerol 3-phosphate; Hydrogen Ion; Isotetracosanoyl-CoA; LPA(i-24:0/0:0); NAD; NADH; PA(i-24:0/16:0); Palmityl-CoA; Pentadecanoyl-CoA; Phosphate; TG(i-24:0/16:0/15:0); Water

## Summary
A triglyceride (TG, triacylglycerol, TAG, or triacylglyceride) is an ester derived from glycerol and three fatty acids. Triglycerides are the main constituents of body fat in humans and other animals, as well as vegetable fat. They are also present in the blood to enable the bidirectional transference of adipose fat and blood glucose from the liver, and are a major component of human skin oils. (Wikipedia) De novo biosynthesis of triglycerides is also known as the phosphatidic acid pathway, and it is mainly associated with the liver and adipose tissue. All membrane-localized enzymes are coloured dark green in the image. First, dihydroxyacetone phosphate (or glycerone phosphate) from glycolysis is used by the cytosolic enzyme glycerol-3-phosphate dehydrogenase [NAD(+)] to synthesize sn-glycerol 3-phosphate. Second, the mitochondrial outer membrane enzyme glycerol-3-phosphate acyltransferase esterifies an acyl-group to the sn-1 position of sn-glycerol 3-phosphate to form 1-acyl-sn-glycerol 3-phosphate (lysophosphatidic acid or LPA). The next three steps are localized to the endoplasmic reticulum membrane. The enzyme 1-acyl-sn-glycerol-3-phosphate acyltransferase converts LPA into phosphatidic acid (1,2-diacyl-sn-glycerol 3-phosphate) by esterifying an acyl-group to the sn-2 position of the glycerol backbone. Next, magnesium-dependent phosphatidate phosphatase catalyzes the conversion of phosphatidic acid into diacylglycerol. Last, the enzyme diacylglycerol O-acyltransferase synthesizes triacylglycerol from diacylglycerol and a fatty acyl-CoA.

## References
PMID 18238778, PMID 21873652, PMID 16214399, PMID 8944226, PMID 24549054, PMID 7772607, PMID 14702039, PMID 17974005